One subsystem of KBase model GCF_000007805.1, a genome-scale metabolic model of Pseudomonas syringae pv. tomato str. DC3000: 6 reactions and 8 genes.
The model file names no subsystems; reactions are grouped by the subsystem or pathway that their identifiers have in BiGG, VMH, KEGG or MetaCyc, so a group may be only a fragment of its pathway.

1. ATP:D-tagatose-6-phosphate 1-phosphotransferase, EC 2.7.1.11, 2.7.1.144, 2.7.1.56
   ATP + D-Tagatose 6-phosphate <=> ADP + H+ + D-Tagatose 1,6-biphosphate  (cytosol)
   Genes: pfkB [PSPTO_0955]

2. D-Galactonate hydro-lyase, EC 4.2.1.6
   D-Galactonate => H2O + 2-Dehydro-3-deoxy-D-galactonate  (cytosol)
   Genes: dgoD [PSPTO_2179]

3. ATP:2-dehydro-3-deoxy-galactonokinase, EC 2.7.1.178, 2.7.1.58
   ATP + 2-Dehydro-3-deoxy-D-galactonate <=> ADP + H+ + 2-Dehydro-3-deoxy-D-galactonate 6-phosphate  (cytosol)
   Genes: PSPTO_RS11310 [PSPTO_2177]

4. 2-dehydro-3-deoxy-D-galactonate-6-phosphate D-glyceraldehyde-3-phosphate-lyase (pyruvate-forming), EC 4.1.2.21, 4.1.2.55
   2-Dehydro-3-deoxy-D-galactonate 6-phosphate <=> Pyruvate + Glyceraldehyde3-phosphate  (cytosol)
   Genes: PSPTO_RS11315 [PSPTO_2178]

5. UDPglucose 4-epimerase, EC 5.1.3.2
   UDP-glucose <=> UDP-galactose  (cytosol)
   Genes: PSPTO_RS03590 [PSPTO_0678] and PSPTO_RS09145 [PSPTO_1754] and galE [PSPTO_2900]

6. UDP-D-galactopyranose furanomutase, EC 5.4.99.9
   UDP-galactose <=> UDP-D-galacto-1,4-furanose  (cytosol)
   Genes: glf [PSPTO_2898]

Subsystem: Galactose metabolism